Carbapenem biosynthesis - Pantoea vagans FDAARGOS_160
KEGG pathway pagg00332
Organism: Pantoea vagans FDAARGOS_160 (Prokaryotes > Bacteria > Enterobacteria > Pantoea)
Genes are placed on KEGG's reference pathway by orthology. The organism may not use every step.
Class: Metabolism > Biosynthesis of other secondary metabolites

Reactions
  L-Glutamate => L-Glutamyl 5-phosphate. ATP + L-Glutamate <=> ADP + L-Glutamyl 5-phosphate (R00239, EC 2.7.2.11). Catalysed by glutamate 5-kinase: AL522_08365.
  L-Glutamyl 5-phosphate => L-Glutamate 5-semialdehyde. L-Glutamate 5-semialdehyde + Orthophosphate + NADP+ <=> L-Glutamyl 5-phosphate + NADPH + H+ (R03313, EC 1.2.1.41). Catalysed by glutamate-5-semialdehyde dehydrogenase: proA (AL522_08370).
